# Pentose phosphate pathway - Francisella tularensis subsp. tularensis TIGB03
KEGG pathway ftg00030
Organism: Francisella tularensis subsp. tularensis TIGB03 (Prokaryotes > Bacteria > other Gammaproteobacteria > Francisella)
The steps and any description are KEGG's general ones. This genome's genes are matched to them by orthology.
Class: Metabolism > Carbohydrate metabolism

[Pentose phosphate pathway, non-oxidative phase, fructose-6P => ribose-5P (module M00007, complete in this genome)]
Step 1: D-Fructose 6-phosphate + D-Glyceraldehyde 3-phosphate <=> D-Erythrose 4-phosphate + D-Xylulose 5-phosphate (R01067, EC 2.2.1.1). Catalysed by transketolase: tktA (FTU_1393).
Step 2: D-Erythrose 4-phosphate + D-Fructose 6-phosphate <=> Sedoheptulose 7-phosphate + D-Glyceraldehyde 3-phosphate. Sedoheptulose 7-phosphate + D-Glyceraldehyde 3-phosphate <=> D-Erythrose 4-phosphate + D-Fructose 6-phosphate (R08575, EC 2.2.1.2). Catalysed by transaldolase: talA (FTU_1129).
Step 3: Sedoheptulose 7-phosphate + D-Glyceraldehyde 3-phosphate <=> D-Ribose 5-phosphate + D-Xylulose 5-phosphate (R01641, EC 2.2.1.1). Catalysed by transketolase: tktA.
Step 4: D-Xylulose 5-phosphate <=> D-Ribulose 5-phosphate. D-Ribulose 5-phosphate <=> D-Xylulose 5-phosphate (R01529, EC 5.1.3.1). Catalysed by ribulose-phosphate 3-epimerase: rpe (FTU_0829).
Step 5: D-Ribulose 5-phosphate <=> D-Ribose 5-phosphate. D-Ribose 5-phosphate <=> D-Ribulose 5-phosphate (R01056, EC 5.3.1.6). Catalysed by ribose 5-phosphate isomerase A: rpiA (FTU_1241).

[Pentose phosphate pathway (Pentose phosphate cycle) (module M00004, partly present)]
Step 1: beta-D-Glucose 6-phosphate => D-Glucono-1,5-lactone 6-phosphate. Reaction R02736 or R10907. No gene is listed for this step.
Step 2: D-Glucono-1,5-lactone 6-phosphate => 6-Phospho-D-gluconate. Reaction R02035. No gene is listed for this step.
Step 3: 6-Phospho-D-gluconate => D-Ribulose 5-phosphate. Reaction R01528 or R10221. No gene is listed for this step.
Step 4: D-Ribulose 5-phosphate <=> D-Xylulose 5-phosphate. Reaction R01529 (rpe), as in step 4 of module M00007.
Step 5: From the product of step 3: D-Ribulose 5-phosphate <=> D-Ribose 5-phosphate. Reaction R01056 (rpiA), as in step 5 of module M00007.
Step 6: D-Ribose 5-phosphate + D-Xylulose 5-phosphate <=> Sedoheptulose 7-phosphate + D-Glyceraldehyde 3-phosphate. Reaction R01641 (tktA), as in step 3 of module M00007.
Step 7: Sedoheptulose 7-phosphate + D-Glyceraldehyde 3-phosphate <=> D-Erythrose 4-phosphate + D-Fructose 6-phosphate. Reaction R08575 (talA), as in step 2 of module M00007.
Step 8: D-Erythrose 4-phosphate + D-Xylulose 5-phosphate <=> D-Fructose 6-phosphate + D-Glyceraldehyde 3-phosphate. Reaction R01067 (tktA), as in step 1 of module M00007.
Step 9: D-Fructose 6-phosphate <=> alpha-D-Glucose 6-phosphate. alpha-D-Glucose 6-phosphate <=> D-Fructose 6-phosphate (R13199, EC 5.3.1.9). Catalysed by glucose-6-phosphate isomerase: pgi (FTU_1341).
Step 10: alpha-D-Glucose 6-phosphate <=> beta-D-Glucose 6-phosphate (R02739, EC 5.3.1.9). Catalysed by glucose-6-phosphate isomerase: pgi.

[Further reactions]
  D-Fructose 1,6-bisphosphate <=> D-Glyceraldehyde 3-phosphate. D-Fructose 1,6-bisphosphate <=> Glycerone phosphate + D-Glyceraldehyde 3-phosphate (R01068, EC 4.1.2.13). Catalysed by fructose-bisphosphate aldolase, class II: fbaB (FTU_1389).
  D-Ribose 5-phosphate <=> 5-Phospho-alpha-D-ribose 1-diphosphate. ATP + D-Ribose 5-phosphate <=> AMP + 5-Phospho-alpha-D-ribose 1-diphosphate (R01049, EC 2.7.6.1). Catalysed by ribose-phosphate pyrophosphokinase: prsA (FTU_0717).
  D-Fructose 1,6-bisphosphate => D-Fructose 6-phosphate. D-Fructose 1,6-bisphosphate + H2O <=> D-Fructose 6-phosphate + Orthophosphate (R00762, EC 3.1.3.11). Catalysed by fructose-1,6-bisphosphatase II: glpX (FTU_1637).
  alpha-D-Glucose 6-phosphate <=> beta-D-Fructose 6-phosphate (R02740, EC 5.3.1.9). Catalysed by glucose-6-phosphate isomerase: pgi.
  alpha-D-Ribose 1-phosphate <=> D-Ribose 5-phosphate (R01057, EC 5.4.2.2, 5.4.2.7). Catalysed by phosphoglucomutase: pgm (FTU_0468); phosphopentomutase: deoB (FTU_0105).
  2-Deoxy-D-ribose 1-phosphate <=> 2-Deoxy-D-ribose 5-phosphate (R02749, EC 5.4.2.7). Catalysed by phosphopentomutase: deoB.
  2-Deoxy-D-ribose 5-phosphate <=> D-Glyceraldehyde 3-phosphate. 2-Deoxy-D-ribose 5-phosphate <=> D-Glyceraldehyde 3-phosphate + Acetaldehyde (R01066, EC 4.1.2.4). Catalysed by deoxyribose-phosphate aldolase: deoC (FTU_0106).

[Modules complete in this genome]
  PRPP biosynthesis, ribose-5P => PRPP (M00005)
  Pentose phosphate pathway, non-oxidative phase, fructose-6P => ribose-5P (M00007)
